ecHuman-GEM-isozyme (HanhanXioyoge/ECOMAP): Reactions with no subsystem (part 1 of 94)
Organism: Homo sapiens
22044 reactions and 1890 genes.

1. MAR00001_EXP_1, EC 3.1.1.34, 3.1.1.23
   chylomicron -> chylomicron remnant + 77243 TAG-chylomicron pool  (extracellular)
   Genes: MGLL

2. triacylglycerol acylhydrolase, EC 3.1.1.34
   H2O + TAG-chylomicron pool -> 1,2-diacylglycerol-chylomicron pool + fatty acid-chylomicron pool  (extracellular)
   Genes: LPL

3. 1,2-diacyl-sn-glycerol acylhydrolase, EC 3.1.1.3
   1,2-diacylglycerol-chylomicron pool + H2O -> 1-acylglycerol-chylomicron pool + fatty acid-chylomicron pool  (extracellular)
   Genes: PNPLA4

4. MAR00011
   0.5 fatty acid-chylomicron pool + 0.5 fatty acid-VLDL pool -> fatty acid-uptake pool  (extracellular)

5. MAR00012
   fatty acid-uptake pool -> 0.0001 (10Z)-heptadecenoic acid + 0.0001 (11Z,14Z)-eicosadienoic acid + 0.0001 (11Z,14Z,17Z)-eicosatrienoic acid + 0.0001 (13Z)-eicosenoic acid + 0.0001 (13Z)-octadecenoic acid + 0.0001 (13Z,16Z)-docosadienoic acid + 0.0001 (4Z,7Z,10Z,13Z,16Z)-DPA + 0.0001 (6Z,9Z)-octadecadienoic acid + 0.0001 (6Z,9Z,12Z,15Z,18Z)-TPA + 0.0001 (6Z,9Z,12Z,15Z,18Z,21Z)-THA + 0.0001 (7Z)-octadecenoic acid + 0.0001 (7Z)-tetradecenoic acid + 0.0001 (9E)-tetradecenoic acid + 0.0001 (9Z,12Z,15Z,18Z)-TTA + 0.0001 (9Z,12Z,15Z,18Z,21Z)-TPA + 0.0001 10,13,16,19-docosatetraenoic acid + 0.0001 10,13,16-docosatriynoic acid + 0.0001 12,15,18,21-tetracosatetraenoic acid + 0.0001 13,16,19-docosatrienoic acid + 0.0001 7-palmitoleic acid + 0.0001 8,11-eicosadienoic acid + 0.0001 9-eicosenoic acid + 0.0001 9-heptadecylenic acid + 0.0001 adrenic acid + 0.0082 arachidonate + 0.0001 behenic acid + 0.0001 cerotic acid + 0.0001 cis-cetoleic acid + 0.0001 cis-erucic acid + 0.0001 cis-gondoic acid + 0.0001 cis-vaccenic acid + 0.0041 DHA + 0.002 dihomo-gamma-linolenate + 0.0001 DPA + 0.0001 eicosanoate + 0.0001 elaidate + 0.001 EPA + 0.0001 gamma-linolenate + 0.0001 heneicosanoic acid + 0.0001 lauric acid + 0.0001 lignocerate + 0.1535 linoleate + 0.0092 linolenate + 0.0001 margaric acid + 0.0001 mead acid + 0.0338 myristic acid + 0.0001 nervonic acid + 0.0001 nonadecylic acid + 0.3837 oleate + 0.0001 omega-3-arachidonic acid + 0.3015 palmitate + 0.0522 palmitolate + 0.0001 pentadecylic acid + 0.0001 physeteric acid + 0.046 stearate + 0.0001 stearidonic acid + 0.0001 tricosanoic acid + 0.0001 tridecylic acid + 0.0001 ximenic acid  (extracellular)

6. MAR00016
   0.0001 (10Z)-heptadecenoic acid + 0.0023 (11Z,14Z)-eicosadienoic acid + 0.0003 (11Z,14Z,17Z)-eicosatrienoic acid + 0.0002 (13Z)-eicosenoic acid + 0.003 (13Z)-octadecenoic acid + 0.0001 (13Z,16Z)-docosadienoic acid + 0.0001 (4Z,7Z,10Z,13Z,16Z)-DPA + 0.0001 (6Z,9Z)-octadecadienoic acid + 0.0001 (6Z,9Z,12Z,15Z,18Z)-TPA + 0.0001 (6Z,9Z,12Z,15Z,18Z,21Z)-THA + 0.0001 (7Z)-octadecenoic acid + 0.0004 (7Z)-tetradecenoic acid + 0.0023 (9E)-tetradecenoic acid + 0.0001 (9Z,12Z,15Z,18Z)-TTA + 0.0001 (9Z,12Z,15Z,18Z,21Z)-TPA + 0.0001 10,13,16,19-docosatetraenoic acid + 0.0001 10,13,16-docosatriynoic acid + 0.0001 12,15,18,21-tetracosatetraenoic acid + 0.0001 13,16,19-docosatrienoic acid + 0.0045 7-palmitoleic acid + 0.0002 8,11-eicosadienoic acid + 0.001 9-eicosenoic acid + 0.0037 9-heptadecylenic acid + 0.0008 adrenic acid + 0.0051 arachidonate + 0.0002 behenic acid + 0.0001 cerotic acid + 0.0001 cis-cetoleic acid + 0.0002 cis-erucic acid + 0.0046 cis-gondoic acid + 0.0204 cis-vaccenic acid + 0.0012 DHA + 0.0021 dihomo-gamma-linolenate + 0.0009 DPA + 0.0009 eicosanoate + 0.0001 elaidate + 0.0009 EPA + 0.0005 gamma-linolenate + 0.0001 heneicosanoic acid + 0.0061 lauric acid + 0.0001 lignocerate + 0.1573 linoleate + 0.0073 linolenate + 0.0001 margaric acid + 0.0001 mead acid + 0.035 myristic acid + 0.0001 nervonic acid + 0.0001 nonadecylic acid + 0.383 oleate + 0.0004 omega-3-arachidonic acid + 0.2478 palmitate + 0.0395 palmitolate + 0.0039 pentadecylic acid + 0.0001 physeteric acid + 0.0613 stearate + 0.0001 stearidonic acid + 0.0001 tricosanoic acid + 0.0001 tridecylic acid + 0.0001 ximenic acid -> NEFA blood pool out  (extracellular)

7. arachidonate:oxygen 12-oxidoreductase, EC 1.13.11.31
   arachidonate + O2 -> 12(S)-HPETE  (extracellular)
   Genes: ALOX12

8. 12-HPETE hydroxymutase, EC 1.11.1.9
   12(S)-HPETE -> hepoxilin A3  (extracellular)
   Genes: GPX7

9. 12-HPETE hydroxymutase (reversible), EC 1.11.1.9
   hepoxilin A3 -> 12(S)-HPETE  (extracellular)
   Genes: GPX7

10. 12-HPETE hydroxymutase, EC 1.11.1.9
   12(S)-HPETE -> hepoxilin A3  (extracellular)
   Genes: PRDX6

11. 12-HPETE hydroxymutase (reversible), EC 1.11.1.9
   hepoxilin A3 -> 12(S)-HPETE  (extracellular)
   Genes: PRDX6

12. 12-HPETE hydroxymutase, EC 1.11.1.9
   12(S)-HPETE -> hepoxilin A3  (extracellular)
   Genes: GPX8

13. 12-HPETE hydroxymutase (reversible), EC 1.11.1.9
   hepoxilin A3 -> 12(S)-HPETE  (extracellular)
   Genes: GPX8

14. 12-HPETE hydroxymutase, EC 1.11.1.9
   12(S)-HPETE -> hepoxilin A3  (extracellular)
   Genes: GPX4

15. 12-HPETE hydroxymutase (reversible), EC 1.11.1.9
   hepoxilin A3 -> 12(S)-HPETE  (extracellular)
   Genes: GPX4

16. 12-HPETE hydroxymutase, EC 1.11.1.9
   12(S)-HPETE -> hepoxilin A3  (extracellular)
   Genes: GPX2

17. 12-HPETE hydroxymutase (reversible), EC 1.11.1.9
   hepoxilin A3 -> 12(S)-HPETE  (extracellular)
   Genes: GPX2

18. 12-HPETE hydroxymutase, EC 1.11.1.9
   12(S)-HPETE -> hepoxilin A3  (extracellular)
   Genes: GPX6

19. 12-HPETE hydroxymutase (reversible), EC 1.11.1.9
   hepoxilin A3 -> 12(S)-HPETE  (extracellular)
   Genes: GPX6

20. 12-HPETE hydroxymutase, EC 1.11.1.9
   12(S)-HPETE -> hepoxilin A3  (extracellular)
   Genes: GPX3

21. 12-HPETE hydroxymutase (reversible), EC 1.11.1.9
   hepoxilin A3 -> 12(S)-HPETE  (extracellular)
   Genes: GPX3

22. 12-HPETE hydroxymutase, EC 1.11.1.9
   12(S)-HPETE -> hepoxilin A3  (extracellular)
   Genes: GPX5

23. 12-HPETE hydroxymutase (reversible), EC 1.11.1.9
   hepoxilin A3 -> 12(S)-HPETE  (extracellular)
   Genes: GPX5

24. 12-HPETE hydroxymutase, EC 1.11.1.9
   12(S)-HPETE -> hepoxilin A3  (extracellular)
   Genes: GPX1

25. 12-HPETE hydroxymutase (reversible), EC 1.11.1.9
   hepoxilin A3 -> 12(S)-HPETE  (extracellular)
   Genes: GPX1

26. 1,2-diacyl-sn-glycerol acylhydrolase, EC 3.1.1.3
   1,2-diacylglycerol-chylomicron pool + H2O -> 1-acylglycerol-chylomicron pool + fatty acid-chylomicron pool  (extracellular)
   Genes: PNLIP

27. 1,2-diacyl-sn-glycerol acylhydrolase, EC 3.1.1.3
   1,2-diacylglycerol-chylomicron pool + H2O -> 1-acylglycerol-chylomicron pool + fatty acid-chylomicron pool  (extracellular)
   Genes: PNPLA2

28. 1,2-diacyl-sn-glycerol acylhydrolase, EC 3.1.1.3
   1,2-diacylglycerol-chylomicron pool + H2O -> 1-acylglycerol-chylomicron pool + fatty acid-chylomicron pool  (extracellular)
   Genes: LIPF

29. 1,2-diacyl-sn-glycerol acylhydrolase, EC 3.1.1.3
   1,2-diacylglycerol-chylomicron pool + H2O -> 1-acylglycerol-chylomicron pool + fatty acid-chylomicron pool  (extracellular)
   Genes: PNLIPRP1

30. 1,2-diacyl-sn-glycerol acylhydrolase, EC 3.1.1.3
   1,2-diacylglycerol-chylomicron pool + H2O -> 1-acylglycerol-chylomicron pool + fatty acid-chylomicron pool  (extracellular)
   Genes: PNLIPRP3

31. 1,2-diacyl-sn-glycerol acylhydrolase, EC 3.1.1.3
   1,2-diacylglycerol-chylomicron pool + H2O -> 1-acylglycerol-chylomicron pool + fatty acid-chylomicron pool  (extracellular)
   Genes: PNLIPRP2

32. 1,2-diacyl-sn-glycerol acylhydrolase, EC 3.1.1.3
   1,2-diacylglycerol-chylomicron pool + H2O -> 1-acylglycerol-chylomicron pool + fatty acid-chylomicron pool  (extracellular)
   Genes: LIPE

33. 1,2-diacyl-sn-glycerol acylhydrolase, EC 3.1.1.3
   1,2-diacylglycerol-chylomicron pool + H2O -> 1-acylglycerol-chylomicron pool + fatty acid-chylomicron pool  (extracellular)
   Genes: PNPLA3

34. 1,2-diacyl-sn-glycerol acylhydrolase, EC 3.1.1.3
   1,2-diacylglycerol-chylomicron pool + H2O -> 1-acylglycerol-chylomicron pool + fatty acid-chylomicron pool  (extracellular)
   Genes: LIPG

35. 1,2-diacyl-sn-glycerol acylhydrolase, EC 3.1.1.3
   1,2-diacylglycerol-chylomicron pool + H2O -> 1-acylglycerol-chylomicron pool + fatty acid-chylomicron pool  (extracellular)
   Genes: AADAC

36. 1,2-diacyl-sn-glycerol acylhydrolase, EC 3.1.1.3
   1,2-diacylglycerol-chylomicron pool + H2O -> 1-acylglycerol-chylomicron pool + fatty acid-chylomicron pool  (extracellular)
   Genes: DAGLA

37. 1,2-diacyl-sn-glycerol acylhydrolase, EC 3.1.1.3
   1,2-diacylglycerol-chylomicron pool + H2O -> 1-acylglycerol-chylomicron pool + fatty acid-chylomicron pool  (extracellular)
   Genes: DAGLB

38. 1,2-diacyl-sn-glycerol acylhydrolase, EC 3.1.1.3
   1,2-diacylglycerol-chylomicron pool + H2O -> 1-acylglycerol-chylomicron pool + fatty acid-chylomicron pool  (extracellular)
   Genes: LIPC

39. 1,2-diacyl-sn-glycerol acylhydrolase, EC 3.1.1.3
   1,2-diacylglycerol-chylomicron pool + H2O -> 1-acylglycerol-chylomicron pool + fatty acid-chylomicron pool  (extracellular)
   Genes: CEL

40. MAR00001_EXP_2, EC 3.1.1.34, 3.1.1.23
   chylomicron -> chylomicron remnant + 77243 TAG-chylomicron pool  (extracellular)
   Genes: ABHD12

41. MAR00001_EXP_3, EC 3.1.1.34, 3.1.1.23
   chylomicron -> chylomicron remnant + 77243 TAG-chylomicron pool  (extracellular)
   Genes: SDC1

42. MAR00001_EXP_4, EC 3.1.1.34, 3.1.1.23
   chylomicron -> chylomicron remnant + 77243 TAG-chylomicron pool  (extracellular)
   Genes: ABHD6

43. MAR00001_EXP_5, EC 3.1.1.34, 3.1.1.23
   chylomicron -> chylomicron remnant + 77243 TAG-chylomicron pool  (extracellular)
   Genes: LPL

44. MAR00001_EXP_6, EC 3.1.1.34, 3.1.1.23
   chylomicron -> chylomicron remnant + 77243 TAG-chylomicron pool  (extracellular)
   Genes: GPIHBP1

45. 1-acylglycerol acylhydrolase, EC 3.1.1.23
   1-acylglycerol-chylomicron pool + H2O -> fatty acid-chylomicron pool + glycerol  (cytosol)
   Genes: MGLL

46. ATP:glycerol 3-phosphotransferase, EC 2.7.1.30
   ATP + glycerol -> ADP + H+ + sn-glycerol-3-phosphate  (cytosol)
   Genes: GK5

47. sn-Glycerol-3-phosphate:(acceptor) 2-oxidoreductase, EC 1.1.5.3
   FAD + sn-glycerol-3-phosphate -> DHAP + FADH2  (cytosol)
   Genes: GPD2

48. sn-Glycerol-3-phosphate:NADP+ 2-oxidoreductase, EC 1.1.1.94
   DHAP + H+ + NADPH -> NADP+ + sn-glycerol-3-phosphate  (cytosol)
   Genes: GPD1

49. MAR00486_EXP_1, EC 2.3.1.15
   lauroyl-CoA + sn-glycerol-3-phosphate -> 1-acylglycerol-3P-laur + CoA  (cytosol)
   Genes: GPAM

50. MAR00561
   0.0001 1-acylglycerol-3P-10,13,16,19-doco + 0.0001 1-acylglycerol-3P-10,13,16-docosa + 0.0001 1-acylglycerol-3P-10-heptade + 0.0001 1-acylglycerol-3P-11,14,17-eico + 0.0001 1-acylglycerol-3P-11,14-eicosa + 0.0001 1-acylglycerol-3P-11-docose + 0.0001 1-acylglycerol-3P-11-eico + 0.0001 1-acylglycerol-3P-12,15,18,21-tetra + 0.0001 1-acylglycerol-3P-13,16,19-doco + 0.0001 1-acylglycerol-3P-13,16-docosa + 0.0001 1-acylglycerol-3P-13-docose + 0.0001 1-acylglycerol-3P-13-eicose + 0.0001 1-acylglycerol-3P-13-octade + 0.0001 1-acylglycerol-3P-15-tetra + 0.0081 1-acylglycerol-3P-4,7,10,13,16,19-doco + 0.0016 1-acylglycerol-3P-4,7,10,13,16-docosa + 0.0003 1-acylglycerol-3P-5,8,11,14,17-eico + 0.0001 1-acylglycerol-3P-5,8,11-eico + 0.0001 1-acylglycerol-3P-5-tetrade + 0.0001 1-acylglycerol-3P-6,9,12,15,18,21-tetra + 0.0001 1-acylglycerol-3P-6,9,12,15,18-tetraco + 0.0025 1-acylglycerol-3P-6,9,12,15-octa + 0.0001 1-acylglycerol-3P-6,9-octa + 0.0018 1-acylglycerol-3P-7,10,13,16,19-docosa + 0.0032 1-acylglycerol-3P-7,10,13,16-docosa + 0.0229 1-acylglycerol-3P-7-hexade + 0.0001 1-acylglycerol-3P-7-octade + 0.0001 1-acylglycerol-3P-7-tetrade + 0.0001 1-acylglycerol-3P-8,11,14,17-eico + 0.0001 1-acylglycerol-3P-8,11-eico + 0.0001 1-acylglycerol-3P-9,12,15,18,21-tetra + 0.0001 1-acylglycerol-3P-9,12,15,18-tetraco + 0.0001 1-acylglycerol-3P-9-eicose + 0.0001 1-acylglycerol-3P-9-heptade + 0.0001 1-acylglycerol-3P-9-octade + 0.0001 1-acylglycerol-3P-9-tetrade + 0.0521 1-acylglycerol-3P-arach + 0.0217 1-acylglycerol-3P-cis-vac + 0.0023 1-acylglycerol-3P-dihomo-gamma + 0.0001 1-acylglycerol-3P-docosa + 0.0001 1-acylglycerol-3P-eico + 0.003 1-acylglycerol-3P-gamma-lin + 0.0001 1-acylglycerol-3P-heneico + 0.0001 1-acylglycerol-3P-heptade + 0.0001 1-acylglycerol-3P-hexacosa + 0.0001 1-acylglycerol-3P-hexecose + 0.0001 1-acylglycerol-3P-laur + 0.281 1-acylglycerol-3P-lin + 0.0119 1-acylglycerol-3P-linolen + 0.0024 1-acylglycerol-3P-myrist + 0.0001 1-acylglycerol-3P-nanode + 0.4226 1-acylglycerol-3P-ol + 0.12 1-acylglycerol-3P-palm + 0.0001 1-acylglycerol-3P-palmn + 0.0001 1-acylglycerol-3P-pentade + 0.0384 1-acylglycerol-3P-stea + 0.0001 1-acylglycerol-3P-tetraco + 0.0001 1-acylglycerol-3P-trico + 0.0001 1-acylglycerol-3P-tridec -> 1-acylglycerol-3P-bile-PC pool  (cytosol)

51. acyl-CoA:1-acyl-sn-glycerol-3-phosphate 2-O-acyltransferase, EC 2.3.1.51
   1-acylglycerol-3P-bile-PC pool + acyl-CoA-bile-PC pool -> CoA + phosphatidate-bile-PC pool  (cytosol)
   Genes: ABHD5

52. 1,2-diacyl-sn-glycerol 3-phosphate phosphohydrolase, EC 3.1.3.4
   H2O + phosphatidate-bile-PC pool -> 1,2-diacylglycerol-bile-PC pool + Pi  (cytosol)
   Genes: PLPP1

53. MAR00468_EXP_1, EC 2.7.8.2
   1,2-diacylglycerol-bile-PC pool + CDP-choline -> bile-PC pool + CMP + H+  (cytosol)
   Genes: CHPT1

54. MAR00468_EXP_2, EC 2.7.8.2
   1,2-diacylglycerol-bile-PC pool + CDP-choline -> bile-PC pool + CMP + H+  (cytosol)
   Genes: CEPT1

55. 1,2-diacyl-sn-glycerol 3-phosphate phosphohydrolase, EC 3.1.3.4
   H2O + phosphatidate-bile-PC pool -> 1,2-diacylglycerol-bile-PC pool + Pi  (cytosol)
   Genes: PLPP3

56. 1,2-diacyl-sn-glycerol 3-phosphate phosphohydrolase, EC 3.1.3.4
   H2O + phosphatidate-bile-PC pool -> 1,2-diacylglycerol-bile-PC pool + Pi  (cytosol)
   Genes: PLPP4

57. 1,2-diacyl-sn-glycerol 3-phosphate phosphohydrolase, EC 3.1.3.4
   H2O + phosphatidate-bile-PC pool -> 1,2-diacylglycerol-bile-PC pool + Pi  (cytosol)
   Genes: LPIN2

58. 1,2-diacyl-sn-glycerol 3-phosphate phosphohydrolase, EC 3.1.3.4
   H2O + phosphatidate-bile-PC pool -> 1,2-diacylglycerol-bile-PC pool + Pi  (cytosol)
   Genes: PLPPR2

59. 1,2-diacyl-sn-glycerol 3-phosphate phosphohydrolase, EC 3.1.3.4
   H2O + phosphatidate-bile-PC pool -> 1,2-diacylglycerol-bile-PC pool + Pi  (cytosol)
   Genes: PLPPR4

60. 1,2-diacyl-sn-glycerol 3-phosphate phosphohydrolase, EC 3.1.3.4
   H2O + phosphatidate-bile-PC pool -> 1,2-diacylglycerol-bile-PC pool + Pi  (cytosol)
   Genes: PLPPR3

61. 1,2-diacyl-sn-glycerol 3-phosphate phosphohydrolase, EC 3.1.3.4
   H2O + phosphatidate-bile-PC pool -> 1,2-diacylglycerol-bile-PC pool + Pi  (cytosol)
   Genes: LPIN3

62. 1,2-diacyl-sn-glycerol 3-phosphate phosphohydrolase, EC 3.1.3.4
   H2O + phosphatidate-bile-PC pool -> 1,2-diacylglycerol-bile-PC pool + Pi  (cytosol)
   Genes: LPIN1

63. 1,2-diacyl-sn-glycerol 3-phosphate phosphohydrolase, EC 3.1.3.4
   H2O + phosphatidate-bile-PC pool -> 1,2-diacylglycerol-bile-PC pool + Pi  (cytosol)
   Genes: PLPP2

64. 1,2-diacyl-sn-glycerol 3-phosphate phosphohydrolase, EC 3.1.3.4
   H2O + phosphatidate-bile-PC pool -> 1,2-diacylglycerol-bile-PC pool + Pi  (cytosol)
   Genes: PLPP5

65. acyl-CoA:1-acyl-sn-glycerol-3-phosphate 2-O-acyltransferase, EC 2.3.1.51
   1-acylglycerol-3P-bile-PC pool + acyl-CoA-bile-PC pool -> CoA + phosphatidate-bile-PC pool  (cytosol)
   Genes: AGPAT4

66. acyl-CoA:1-acyl-sn-glycerol-3-phosphate 2-O-acyltransferase, EC 2.3.1.51
   1-acylglycerol-3P-bile-PC pool + acyl-CoA-bile-PC pool -> CoA + phosphatidate-bile-PC pool  (cytosol)
   Genes: MBOAT2

67. acyl-CoA:1-acyl-sn-glycerol-3-phosphate 2-O-acyltransferase, EC 2.3.1.51
   1-acylglycerol-3P-bile-PC pool + acyl-CoA-bile-PC pool -> CoA + phosphatidate-bile-PC pool  (cytosol)
   Genes: AGPAT5

68. acyl-CoA:1-acyl-sn-glycerol-3-phosphate 2-O-acyltransferase, EC 2.3.1.51
   1-acylglycerol-3P-bile-PC pool + acyl-CoA-bile-PC pool -> CoA + phosphatidate-bile-PC pool  (cytosol)
   Genes: AGPAT3

69. acyl-CoA:1-acyl-sn-glycerol-3-phosphate 2-O-acyltransferase, EC 2.3.1.51
   1-acylglycerol-3P-bile-PC pool + acyl-CoA-bile-PC pool -> CoA + phosphatidate-bile-PC pool  (cytosol)
   Genes: AGPAT2

70. acyl-CoA:1-acyl-sn-glycerol-3-phosphate 2-O-acyltransferase, EC 2.3.1.51
   1-acylglycerol-3P-bile-PC pool + acyl-CoA-bile-PC pool -> CoA + phosphatidate-bile-PC pool  (cytosol)
   Genes: MBOAT1

71. acyl-CoA:1-acyl-sn-glycerol-3-phosphate 2-O-acyltransferase, EC 2.3.1.51
   1-acylglycerol-3P-bile-PC pool + acyl-CoA-bile-PC pool -> CoA + phosphatidate-bile-PC pool  (cytosol)
   Genes: LCLAT1

72. acyl-CoA:1-acyl-sn-glycerol-3-phosphate 2-O-acyltransferase, EC 2.3.1.51
   1-acylglycerol-3P-bile-PC pool + acyl-CoA-bile-PC pool -> CoA + phosphatidate-bile-PC pool  (cytosol)
   Genes: AGPAT1

73. 1-acylglycerol-3-phosphate pool formation and breakdown (reversible)
   0.0004 1-acylglycerol-3P-10,13,16,19-doco + 0.0004 1-acylglycerol-3P-10,13,16-docosa + 0.0004 1-acylglycerol-3P-10-heptade + 0.0004 1-acylglycerol-3P-11,14,17-eico + 0.0004 1-acylglycerol-3P-11,14-eicosa + 0.0004 1-acylglycerol-3P-11-docose + 0.0004 1-acylglycerol-3P-11-eico + 0.0004 1-acylglycerol-3P-12,15,18,21-tetra + 0.0004 1-acylglycerol-3P-13,16,19-doco + 0.0004 1-acylglycerol-3P-13,16-docosa + 0.0004 1-acylglycerol-3P-13-docose + 0.0004 1-acylglycerol-3P-13-eicose + 0.0004 1-acylglycerol-3P-13-octade + 0.0004 1-acylglycerol-3P-15-tetra + 0.0278 1-acylglycerol-3P-4,7,10,13,16,19-doco + 0.0038 1-acylglycerol-3P-4,7,10,13,16-docosa + 0.0116 1-acylglycerol-3P-5,8,11,14,17-eico + 0.0004 1-acylglycerol-3P-5,8,11-eico + 0.0004 1-acylglycerol-3P-5-tetrade + 0.0004 1-acylglycerol-3P-6,9,12,15,18,21-tetra + 0.0004 1-acylglycerol-3P-6,9,12,15,18-tetraco + 0.0025 1-acylglycerol-3P-6,9,12,15-octa + 0.0004 1-acylglycerol-3P-6,9-octa + 0.0059 1-acylglycerol-3P-7,10,13,16,19-docosa + 0.0014 1-acylglycerol-3P-7,10,13,16-docosa + 0.0004 1-acylglycerol-3P-7-hexade + 0.0004 1-acylglycerol-3P-7-octade + 0.0004 1-acylglycerol-3P-7-tetrade + 0.0115 1-acylglycerol-3P-8,11,14,17-eico + 0.0004 1-acylglycerol-3P-8,11-eico + 0.0004 1-acylglycerol-3P-9,12,15,18,21-tetra + 0.0004 1-acylglycerol-3P-9,12,15,18-tetraco + 0.0004 1-acylglycerol-3P-9-eicose + 0.0004 1-acylglycerol-3P-9-heptade + 0.0004 1-acylglycerol-3P-9-octade + 0.0004 1-acylglycerol-3P-9-tetrade + 0.1083 1-acylglycerol-3P-arach + 0.025 1-acylglycerol-3P-cis-vac + 0.0215 1-acylglycerol-3P-dihomo-gamma + 0.0004 1-acylglycerol-3P-docosa + 0.0004 1-acylglycerol-3P-eico + 0.0029 1-acylglycerol-3P-gamma-lin + 0.0004 1-acylglycerol-3P-heneico + 0.0004 1-acylglycerol-3P-heptade + 0.0004 1-acylglycerol-3P-hexacosa + 0.0004 1-acylglycerol-3P-hexecose + 0.0004 1-acylglycerol-3P-laur + 0.1915 1-acylglycerol-3P-lin + 0.0084 1-acylglycerol-3P-linolen + 0.0133 1-acylglycerol-3P-myrist + 0.0004 1-acylglycerol-3P-nanode + 0.1545 1-acylglycerol-3P-ol + 0.222 1-acylglycerol-3P-palm + 0.0219 1-acylglycerol-3P-palmn + 0.0004 1-acylglycerol-3P-pentade + 0.1498 1-acylglycerol-3P-stea + 0.0004 1-acylglycerol-3P-tetraco + 0.0004 1-acylglycerol-3P-trico + 0.0004 1-acylglycerol-3P-tridec -> 1-acylglycerol-3P pool  (cytosol)

74. acyl-CoA:1-acyl-sn-glycerol-3-phosphate 2-O-acyltransferase, EC 2.3.1.51
   1-acylglycerol-3P pool + acyl-CoA pool -> CoA + phosphatidate-LD-TAG pool  (cytosol)
   Genes: ABHD5

75. 1,2-diacyl-sn-glycerol 3-phosphate phosphohydrolase, EC 3.1.3.4
   H2O + phosphatidate-LD-TAG pool -> 1,2-diacylglycerol-LD-TAG pool + Pi  (cytosol)
   Genes: PLPP1

76. MAR00031_EXP_1
   0.19 1,2-diacylglycerol-LD-TAG pool + 0.0014 1-acyl-PE pool + 0.0024 1-radyl-2-acyl-sn-glycero-3-phosphocholine + 0.0006 2-lysolecithin pool + 0.005 cholesterol + 0.34 cholesterol-ester pool + 0.0008 O-1-alk-1-enyl-2-acyl-sn-glycero-3-phosphoethanolamine + 0.0092 PC-LD pool + 0.0034 PE-LD pool + 0.0016 PI pool + 0.0002 PS-LD pool + 0.0004 SM pool + 0.44 TAG-LD pool + 0.005 fatty acid pool -> lipid droplet  (cytosol)
   Genes: PLIN3

77. MAR00032_EXP_1
   lipid droplet -> 0.19 1,2-diacylglycerol-LD-TAG pool + 0.0014 1-acyl-PE pool + 0.0024 1-radyl-2-acyl-sn-glycero-3-phosphocholine + 0.0006 2-lysolecithin pool + 0.005 cholesterol + 0.34 cholesterol-ester pool + 0.0008 O-1-alk-1-enyl-2-acyl-sn-glycero-3-phosphoethanolamine + 0.0092 PC-LD pool + 0.0034 PE-LD pool + 0.0016 PI pool + 0.0002 PS-LD pool + 0.0004 SM pool + 0.44 TAG-LD pool + 0.005 fatty acid pool  (cytosol)
   Genes: PRKACA

78. MAR00031_EXP_2
   0.19 1,2-diacylglycerol-LD-TAG pool + 0.0014 1-acyl-PE pool + 0.0024 1-radyl-2-acyl-sn-glycero-3-phosphocholine + 0.0006 2-lysolecithin pool + 0.005 cholesterol + 0.34 cholesterol-ester pool + 0.0008 O-1-alk-1-enyl-2-acyl-sn-glycero-3-phosphoethanolamine + 0.0092 PC-LD pool + 0.0034 PE-LD pool + 0.0016 PI pool + 0.0002 PS-LD pool + 0.0004 SM pool + 0.44 TAG-LD pool + 0.005 fatty acid pool -> lipid droplet  (cytosol)
   Genes: FITM1

79. MAR00032_EXP_2
   lipid droplet -> 0.19 1,2-diacylglycerol-LD-TAG pool + 0.0014 1-acyl-PE pool + 0.0024 1-radyl-2-acyl-sn-glycero-3-phosphocholine + 0.0006 2-lysolecithin pool + 0.005 cholesterol + 0.34 cholesterol-ester pool + 0.0008 O-1-alk-1-enyl-2-acyl-sn-glycero-3-phosphoethanolamine + 0.0092 PC-LD pool + 0.0034 PE-LD pool + 0.0016 PI pool + 0.0002 PS-LD pool + 0.0004 SM pool + 0.44 TAG-LD pool + 0.005 fatty acid pool  (cytosol)
   Genes: PRKACB

80. MAR00031_EXP_3
   0.19 1,2-diacylglycerol-LD-TAG pool + 0.0014 1-acyl-PE pool + 0.0024 1-radyl-2-acyl-sn-glycero-3-phosphocholine + 0.0006 2-lysolecithin pool + 0.005 cholesterol + 0.34 cholesterol-ester pool + 0.0008 O-1-alk-1-enyl-2-acyl-sn-glycero-3-phosphoethanolamine + 0.0092 PC-LD pool + 0.0034 PE-LD pool + 0.0016 PI pool + 0.0002 PS-LD pool + 0.0004 SM pool + 0.44 TAG-LD pool + 0.005 fatty acid pool -> lipid droplet  (cytosol)
   Genes: PLIN2

81. MAR00032_EXP_3
   lipid droplet -> 0.19 1,2-diacylglycerol-LD-TAG pool + 0.0014 1-acyl-PE pool + 0.0024 1-radyl-2-acyl-sn-glycero-3-phosphocholine + 0.0006 2-lysolecithin pool + 0.005 cholesterol + 0.34 cholesterol-ester pool + 0.0008 O-1-alk-1-enyl-2-acyl-sn-glycero-3-phosphoethanolamine + 0.0092 PC-LD pool + 0.0034 PE-LD pool + 0.0016 PI pool + 0.0002 PS-LD pool + 0.0004 SM pool + 0.44 TAG-LD pool + 0.005 fatty acid pool  (cytosol)
   Genes: PRKACG

82. MAR00031_EXP_4
   0.19 1,2-diacylglycerol-LD-TAG pool + 0.0014 1-acyl-PE pool + 0.0024 1-radyl-2-acyl-sn-glycero-3-phosphocholine + 0.0006 2-lysolecithin pool + 0.005 cholesterol + 0.34 cholesterol-ester pool + 0.0008 O-1-alk-1-enyl-2-acyl-sn-glycero-3-phosphoethanolamine + 0.0092 PC-LD pool + 0.0034 PE-LD pool + 0.0016 PI pool + 0.0002 PS-LD pool + 0.0004 SM pool + 0.44 TAG-LD pool + 0.005 fatty acid pool -> lipid droplet  (cytosol)
   Genes: PLIN1

83. MAR00032_EXP_4
   lipid droplet -> 0.19 1,2-diacylglycerol-LD-TAG pool + 0.0014 1-acyl-PE pool + 0.0024 1-radyl-2-acyl-sn-glycero-3-phosphocholine + 0.0006 2-lysolecithin pool + 0.005 cholesterol + 0.34 cholesterol-ester pool + 0.0008 O-1-alk-1-enyl-2-acyl-sn-glycero-3-phosphoethanolamine + 0.0092 PC-LD pool + 0.0034 PE-LD pool + 0.0016 PI pool + 0.0002 PS-LD pool + 0.0004 SM pool + 0.44 TAG-LD pool + 0.005 fatty acid pool  (cytosol)
   Genes: FABP4

84. MAR00031_EXP_5
   0.19 1,2-diacylglycerol-LD-TAG pool + 0.0014 1-acyl-PE pool + 0.0024 1-radyl-2-acyl-sn-glycero-3-phosphocholine + 0.0006 2-lysolecithin pool + 0.005 cholesterol + 0.34 cholesterol-ester pool + 0.0008 O-1-alk-1-enyl-2-acyl-sn-glycero-3-phosphoethanolamine + 0.0092 PC-LD pool + 0.0034 PE-LD pool + 0.0016 PI pool + 0.0002 PS-LD pool + 0.0004 SM pool + 0.44 TAG-LD pool + 0.005 fatty acid pool -> lipid droplet  (cytosol)
   Genes: PLIN4

85. MAR00032_EXP_5
   lipid droplet -> 0.19 1,2-diacylglycerol-LD-TAG pool + 0.0014 1-acyl-PE pool + 0.0024 1-radyl-2-acyl-sn-glycero-3-phosphocholine + 0.0006 2-lysolecithin pool + 0.005 cholesterol + 0.34 cholesterol-ester pool + 0.0008 O-1-alk-1-enyl-2-acyl-sn-glycero-3-phosphoethanolamine + 0.0092 PC-LD pool + 0.0034 PE-LD pool + 0.0016 PI pool + 0.0002 PS-LD pool + 0.0004 SM pool + 0.44 TAG-LD pool + 0.005 fatty acid pool  (cytosol)
   Genes: PPP1CA

86. MAR00031_EXP_6
   0.19 1,2-diacylglycerol-LD-TAG pool + 0.0014 1-acyl-PE pool + 0.0024 1-radyl-2-acyl-sn-glycero-3-phosphocholine + 0.0006 2-lysolecithin pool + 0.005 cholesterol + 0.34 cholesterol-ester pool + 0.0008 O-1-alk-1-enyl-2-acyl-sn-glycero-3-phosphoethanolamine + 0.0092 PC-LD pool + 0.0034 PE-LD pool + 0.0016 PI pool + 0.0002 PS-LD pool + 0.0004 SM pool + 0.44 TAG-LD pool + 0.005 fatty acid pool -> lipid droplet  (cytosol)
   Genes: BSCL2

87. MAR00032_EXP_6
   lipid droplet -> 0.19 1,2-diacylglycerol-LD-TAG pool + 0.0014 1-acyl-PE pool + 0.0024 1-radyl-2-acyl-sn-glycero-3-phosphocholine + 0.0006 2-lysolecithin pool + 0.005 cholesterol + 0.34 cholesterol-ester pool + 0.0008 O-1-alk-1-enyl-2-acyl-sn-glycero-3-phosphoethanolamine + 0.0092 PC-LD pool + 0.0034 PE-LD pool + 0.0016 PI pool + 0.0002 PS-LD pool + 0.0004 SM pool + 0.44 TAG-LD pool + 0.005 fatty acid pool  (cytosol)
   Genes: PPP1CC

88. MAR00031_EXP_7
   0.19 1,2-diacylglycerol-LD-TAG pool + 0.0014 1-acyl-PE pool + 0.0024 1-radyl-2-acyl-sn-glycero-3-phosphocholine + 0.0006 2-lysolecithin pool + 0.005 cholesterol + 0.34 cholesterol-ester pool + 0.0008 O-1-alk-1-enyl-2-acyl-sn-glycero-3-phosphoethanolamine + 0.0092 PC-LD pool + 0.0034 PE-LD pool + 0.0016 PI pool + 0.0002 PS-LD pool + 0.0004 SM pool + 0.44 TAG-LD pool + 0.005 fatty acid pool -> lipid droplet  (cytosol)
   Genes: FITM2

89. MAR00032_EXP_7
   lipid droplet -> 0.19 1,2-diacylglycerol-LD-TAG pool + 0.0014 1-acyl-PE pool + 0.0024 1-radyl-2-acyl-sn-glycero-3-phosphocholine + 0.0006 2-lysolecithin pool + 0.005 cholesterol + 0.34 cholesterol-ester pool + 0.0008 O-1-alk-1-enyl-2-acyl-sn-glycero-3-phosphoethanolamine + 0.0092 PC-LD pool + 0.0034 PE-LD pool + 0.0016 PI pool + 0.0002 PS-LD pool + 0.0004 SM pool + 0.44 TAG-LD pool + 0.005 fatty acid pool  (cytosol)
   Genes: PPP1CB

90. ATP:1,2-diacylglycerol 3-phosphotransferase, EC 2.7.1.107
   1,2-diacylglycerol-LD-TAG pool + ATP -> ADP + H+ + phosphatidate-LD-TAG pool  (cytosol)
   Genes: DGKG

91. 1,2-diacyl-sn-glycerol 3-phosphate phosphohydrolase, EC 3.1.3.4
   H2O + phosphatidate-LD-TAG pool -> 1,2-diacylglycerol-LD-TAG pool + Pi  (cytosol)
   Genes: PLPP3

92. ATP:1,2-diacylglycerol 3-phosphotransferase, EC 2.7.1.107
   1,2-diacylglycerol-LD-TAG pool + ATP -> ADP + H+ + phosphatidate-LD-TAG pool  (cytosol)
   Genes: DGKK

93. 1,2-diacyl-sn-glycerol 3-phosphate phosphohydrolase, EC 3.1.3.4
   H2O + phosphatidate-LD-TAG pool -> 1,2-diacylglycerol-LD-TAG pool + Pi  (cytosol)
   Genes: PLPP4

94. ATP:1,2-diacylglycerol 3-phosphotransferase, EC 2.7.1.107
   1,2-diacylglycerol-LD-TAG pool + ATP -> ADP + H+ + phosphatidate-LD-TAG pool  (cytosol)
   Genes: DGKA

95. 1,2-diacyl-sn-glycerol 3-phosphate phosphohydrolase, EC 3.1.3.4
   H2O + phosphatidate-LD-TAG pool -> 1,2-diacylglycerol-LD-TAG pool + Pi  (cytosol)
   Genes: LPIN2

96. ATP:1,2-diacylglycerol 3-phosphotransferase, EC 2.7.1.107
   1,2-diacylglycerol-LD-TAG pool + ATP -> ADP + H+ + phosphatidate-LD-TAG pool  (cytosol)
   Genes: DGKD

97. 1,2-diacyl-sn-glycerol 3-phosphate phosphohydrolase, EC 3.1.3.4
   H2O + phosphatidate-LD-TAG pool -> 1,2-diacylglycerol-LD-TAG pool + Pi  (cytosol)
   Genes: PLPPR2

98. ATP:1,2-diacylglycerol 3-phosphotransferase, EC 2.7.1.107
   1,2-diacylglycerol-LD-TAG pool + ATP -> ADP + H+ + phosphatidate-LD-TAG pool  (cytosol)
   Genes: DGKH

99. 1,2-diacyl-sn-glycerol 3-phosphate phosphohydrolase, EC 3.1.3.4
   H2O + phosphatidate-LD-TAG pool -> 1,2-diacylglycerol-LD-TAG pool + Pi  (cytosol)
   Genes: PLPPR4

100. ATP:1,2-diacylglycerol 3-phosphotransferase, EC 2.7.1.107
   1,2-diacylglycerol-LD-TAG pool + ATP -> ADP + H+ + phosphatidate-LD-TAG pool  (cytosol)
   Genes: DGKB

101. 1,2-diacyl-sn-glycerol 3-phosphate phosphohydrolase, EC 3.1.3.4
   H2O + phosphatidate-LD-TAG pool -> 1,2-diacylglycerol-LD-TAG pool + Pi  (cytosol)
   Genes: PLPPR3

102. ATP:1,2-diacylglycerol 3-phosphotransferase, EC 2.7.1.107
   1,2-diacylglycerol-LD-TAG pool + ATP -> ADP + H+ + phosphatidate-LD-TAG pool  (cytosol)
   Genes: DGKQ

103. 1,2-diacyl-sn-glycerol 3-phosphate phosphohydrolase, EC 3.1.3.4
   H2O + phosphatidate-LD-TAG pool -> 1,2-diacylglycerol-LD-TAG pool + Pi  (cytosol)
   Genes: LPIN3

104. ATP:1,2-diacylglycerol 3-phosphotransferase, EC 2.7.1.107
   1,2-diacylglycerol-LD-TAG pool + ATP -> ADP + H+ + phosphatidate-LD-TAG pool  (cytosol)
   Genes: DGKZ

105. 1,2-diacyl-sn-glycerol 3-phosphate phosphohydrolase, EC 3.1.3.4
   H2O + phosphatidate-LD-TAG pool -> 1,2-diacylglycerol-LD-TAG pool + Pi  (cytosol)
   Genes: LPIN1

106. ATP:1,2-diacylglycerol 3-phosphotransferase, EC 2.7.1.107
   1,2-diacylglycerol-LD-TAG pool + ATP -> ADP + H+ + phosphatidate-LD-TAG pool  (cytosol)
   Genes: DGKE

107. 1,2-diacyl-sn-glycerol 3-phosphate phosphohydrolase, EC 3.1.3.4
   H2O + phosphatidate-LD-TAG pool -> 1,2-diacylglycerol-LD-TAG pool + Pi  (cytosol)
   Genes: PLPP2

108. ATP:1,2-diacylglycerol 3-phosphotransferase, EC 2.7.1.107
   1,2-diacylglycerol-LD-TAG pool + ATP -> ADP + H+ + phosphatidate-LD-TAG pool  (cytosol)
   Genes: DGKI

109. 1,2-diacyl-sn-glycerol 3-phosphate phosphohydrolase, EC 3.1.3.4
   H2O + phosphatidate-LD-TAG pool -> 1,2-diacylglycerol-LD-TAG pool + Pi  (cytosol)
   Genes: PLPP5

110. acyl-CoA:1,2-diacyl-sn-glycerol O-acyltransferase, EC 2.3.1.20, 2.3.1.22
   1,2-diacylglycerol-LD-TAG pool + acyl-CoA pool -> CoA + TAG-LD pool  (cytosol)
   Genes: DGAT2

111. triacylglycerol acylhydrolase, EC 3.1.1.3
   H2O + TAG-LD pool -> 1,2-diacylglycerol-LD-TAG pool + H+ + fatty acid pool  (cytosol)
   Genes: PNPLA4

112. acyl-CoA:1,2-diacyl-sn-glycerol O-acyltransferase, EC 2.3.1.20, 2.3.1.22
   1,2-diacylglycerol-LD-TAG pool + acyl-CoA pool -> CoA + TAG-LD pool  (cytosol)
   Genes: MOGAT3

113. triacylglycerol acylhydrolase, EC 3.1.1.3
   H2O + TAG-LD pool -> 1,2-diacylglycerol-LD-TAG pool + H+ + fatty acid pool  (cytosol)
   Genes: PNLIP

114. acyl-CoA:1,2-diacyl-sn-glycerol O-acyltransferase, EC 2.3.1.20, 2.3.1.22
   1,2-diacylglycerol-LD-TAG pool + acyl-CoA pool -> CoA + TAG-LD pool  (cytosol)
   Genes: MOGAT1

115. triacylglycerol acylhydrolase, EC 3.1.1.3
   H2O + TAG-LD pool -> 1,2-diacylglycerol-LD-TAG pool + H+ + fatty acid pool  (cytosol)
   Genes: PNPLA2

116. acyl-CoA:1,2-diacyl-sn-glycerol O-acyltransferase, EC 2.3.1.20, 2.3.1.22
   1,2-diacylglycerol-LD-TAG pool + acyl-CoA pool -> CoA + TAG-LD pool  (cytosol)
   Genes: MOGAT2

117. triacylglycerol acylhydrolase, EC 3.1.1.3
   H2O + TAG-LD pool -> 1,2-diacylglycerol-LD-TAG pool + H+ + fatty acid pool  (cytosol)
   Genes: LIPF

118. acyl-CoA:1,2-diacyl-sn-glycerol O-acyltransferase, EC 2.3.1.20, 2.3.1.22
   1,2-diacylglycerol-LD-TAG pool + acyl-CoA pool -> CoA + TAG-LD pool  (cytosol)
   Genes: DGAT1

119. triacylglycerol acylhydrolase, EC 3.1.1.3
   H2O + TAG-LD pool -> 1,2-diacylglycerol-LD-TAG pool + H+ + fatty acid pool  (cytosol)
   Genes: PNLIPRP1

120. 1,2-diacyl-sn-glycerol acylhydrolase, EC 3.1.1.3
   1,2-diacylglycerol-LD-TAG pool + H2O -> 1-acylglycerol-LD-TG1 pool + H+ + fatty acid pool  (cytosol)
   Genes: PNPLA4

121. ATP:acylglycerol 3-phosphotransferase, EC 2.7.1.94
   1-acylglycerol-LD-TG1 pool + ATP -> ADP + H+ + 1-acylglycerol-3P pool  (cytosol)
   Genes: AGK

122. acyl-CoA:1-acyl-sn-glycerol-3-phosphate 2-O-acyltransferase, EC 2.3.1.51
   1-acylglycerol-3P pool + acyl-CoA pool -> CoA + phosphatidate-LD-TAG pool  (cytosol)
   Genes: AGPAT4

123. acyl-CoA:1-acyl-sn-glycerol-3-phosphate 2-O-acyltransferase, EC 2.3.1.51
   1-acylglycerol-3P pool + acyl-CoA pool -> CoA + phosphatidate-LD-TAG pool  (cytosol)
   Genes: MBOAT2

124. acyl-CoA:1-acyl-sn-glycerol-3-phosphate 2-O-acyltransferase, EC 2.3.1.51
   1-acylglycerol-3P pool + acyl-CoA pool -> CoA + phosphatidate-LD-TAG pool  (cytosol)
   Genes: AGPAT5

125. acyl-CoA:1-acyl-sn-glycerol-3-phosphate 2-O-acyltransferase, EC 2.3.1.51
   1-acylglycerol-3P pool + acyl-CoA pool -> CoA + phosphatidate-LD-TAG pool  (cytosol)
   Genes: AGPAT3

126. acyl-CoA:1-acyl-sn-glycerol-3-phosphate 2-O-acyltransferase, EC 2.3.1.51
   1-acylglycerol-3P pool + acyl-CoA pool -> CoA + phosphatidate-LD-TAG pool  (cytosol)
   Genes: AGPAT2

127. acyl-CoA:1-acyl-sn-glycerol-3-phosphate 2-O-acyltransferase, EC 2.3.1.51
   1-acylglycerol-3P pool + acyl-CoA pool -> CoA + phosphatidate-LD-TAG pool  (cytosol)
   Genes: MBOAT1

128. acyl-CoA:1-acyl-sn-glycerol-3-phosphate 2-O-acyltransferase, EC 2.3.1.51
   1-acylglycerol-3P pool + acyl-CoA pool -> CoA + phosphatidate-LD-TAG pool  (cytosol)
   Genes: LCLAT1

129. acyl-CoA:1-acyl-sn-glycerol-3-phosphate 2-O-acyltransferase, EC 2.3.1.51
   1-acylglycerol-3P pool + acyl-CoA pool -> CoA + phosphatidate-LD-TAG pool  (cytosol)
   Genes: AGPAT1

130. acyl-CoA:1-acyl-sn-glycerol-3-phosphate 2-O-acyltransferase, EC 2.3.1.51
   1-acylglycerol-3P pool + acyl-CoA pool -> CoA + phosphatidate-LD-PC pool  (cytosol)
   Genes: ABHD5

131. 1,2-diacyl-sn-glycerol 3-phosphate phosphohydrolase, EC 3.1.3.4
   H2O + phosphatidate-LD-PC pool -> 1,2-diacylglycerol-LD-PC pool + Pi  (cytosol)
   Genes: PLPP1

132. MAR00625_EXP_1, EC 2.7.8.2
   1,2-diacylglycerol-LD-PC pool + CDP-choline -> CMP + H+ + PC-LD pool  (cytosol)
   Genes: CHPT1

133. MAR00623, EC 2.7.8.29
   PC-LD pool + serine -> choline + PS-LD pool  (cytosol)
   Genes: PTDSS1

134. ATP:choline phosphotransferase, EC 2.7.1.32
   ATP + choline -> ADP + H+ + phosphocholine  (cytosol)
   Genes: CHKB

135. CTP:choline-phosphate cytidylyltransferase, EC 2.7.7.15
   CTP + H+ + phosphocholine -> CDP-choline + PPi  (cytosol)
   Genes: PCYT1B

136. MAR00625_EXP_2, EC 2.7.8.2
   1,2-diacylglycerol-LD-PC pool + CDP-choline -> CMP + H+ + PC-LD pool  (cytosol)
   Genes: CEPT1

137. phosphatidylcholine phosphatidohydrolase, EC 3.1.4.4
   H2O + PC-LD pool -> choline + H+ + phosphatidate-LD-PC pool  (cytosol)
   Genes: PLD1

138. ATP:choline phosphotransferase, EC 2.7.1.32
   ATP + choline -> ADP + H+ + phosphocholine  (cytosol)
   Genes: CHKA

139. CTP:choline-phosphate cytidylyltransferase, EC 2.7.7.15
   CTP + H+ + phosphocholine -> CDP-choline + PPi  (cytosol)
   Genes: PCYT1A

140. MAR07600_EXP_1, EC 2.7.8.2
   1-alkyl-2-acylglycerol + CDP-choline -> 1-radyl-2-acyl-sn-glycero-3-phosphocholine + CMP + H+  (cytosol)
   Genes: CHPT1

141. plasmanylcholine 2-acylhydrolase, EC 3.1.1.4
   1-radyl-2-acyl-sn-glycero-3-phosphocholine + H2O -> 1-organyl-2-lyso-sn-glycero-3-phosphocholine + H+ + fatty acid pool  (cytosol)
   Genes: PLA2G10

142. Acetyl-CoA:1-alkyl-sn-glycero-3-phosphocholine 2-O-acetyltransferase, EC 2.3.1.67
   1-organyl-2-lyso-sn-glycero-3-phosphocholine + acetyl-CoA -> 2-acetyl-1-alkyl-sn-glycero-3-phosphocholine + CoA  (cytosol)
   Genes: LPCAT2

143. CDP-choline:1-alkyl-2-acetylglycerol cholinephosphotransferase (reversible), EC 2.7.8.2
   2-acetyl-1-alkyl-sn-glycero-3-phosphocholine + CMP + H+ -> 1-alkyl-2-acetyl-sn-glycerol + CDP-choline  (cytosol)
   Genes: CHPT1

144. Alkylacetylglycerophosphatase (reversible), EC 3.1.3.59
   1-alkyl-2-acetyl-sn-glycerol + Pi -> H2O + 1-Alkyl-2-Acetyl-Sn-Glycerol 3-Phosphate  (cytosol)

145. (reversible)
   CoA + 1-Alkyl-2-Acetyl-Sn-Glycerol 3-Phosphate -> acetyl-CoA + 1-Alkyl-Sn-Glycerol 3-Phosphate  (cytosol)

146. Acetyl-CoA:choline O-acetyltransferase, EC 2.3.1.6
   acetyl-CoA + choline -> acetylcholine + CoA  (cytosol)
   Genes: CHAT

147. Acetylcholine aectylhydrolase, EC 3.1.1.7, 3.1.1.8
   acetylcholine + H2O -> acetate + choline + H+  (cytosol)
   Genes: ACHE

148. (reversible), EC 3.5.1.14
   acetate + methionine -> H2O + N-acetylmethionine  (cytosol)
   Genes: ACY1

149. MAR03919, EC 3.5.1.14
   H2O + N-acetylmethionine -> acetate + methionine  (cytosol)
   Genes: ACY1

150. Acetate:CoA ligase (AMP-forming), EC 6.2.1.1
   acetate + ATP + CoA -> acetyl-CoA + AMP + PPi  (cytosol)
   Genes: ACSS2

151. Fatty Acyl Coenzyme A Synthase (N-C8:0CoA), Lumped Reaction, EC 2.3.1.86
   acetyl-CoA + 9 H+ + 3 malonyl-CoA + 6 NADPH -> 3 CO2 + 3 CoA + 3 H2O + 6 NADP+ + octanoyl-CoA  (cytosol)
   Genes: FASN

152. MAR00174_EXP_1, EC 6.2.1.2
   AMP + octanoyl-CoA + PPi -> ATP + CoA + octanoic acid  (cytosol)
   Genes: ACSM3

153. (reversible), EC 6.2.1.2
   ATP + CoA + octanoic acid -> AMP + octanoyl-CoA + PPi  (cytosol)
   Genes: ACSM3

154. MAR00174_EXP_2, EC 6.2.1.2
   AMP + octanoyl-CoA + PPi -> ATP + CoA + octanoic acid  (cytosol)
   Genes: ACSM2B

155. (reversible), EC 6.2.1.2
   ATP + CoA + octanoic acid -> AMP + octanoyl-CoA + PPi  (cytosol)
   Genes: ACSM2B

156. MAR00174_EXP_3, EC 6.2.1.2
   AMP + octanoyl-CoA + PPi -> ATP + CoA + octanoic acid  (cytosol)
   Genes: ACSM1

157. (reversible), EC 6.2.1.2
   ATP + CoA + octanoic acid -> AMP + octanoyl-CoA + PPi  (cytosol)
   Genes: ACSM1

158. MAR00174_EXP_4, EC 6.2.1.2
   AMP + octanoyl-CoA + PPi -> ATP + CoA + octanoic acid  (cytosol)
   Genes: ACSM5

159. (reversible), EC 6.2.1.2
   ATP + CoA + octanoic acid -> AMP + octanoyl-CoA + PPi  (cytosol)
   Genes: ACSM5

160. MAR00174_EXP_5, EC 6.2.1.2
   AMP + octanoyl-CoA + PPi -> ATP + CoA + octanoic acid  (cytosol)
   Genes: ACSM2A

161. (reversible), EC 6.2.1.2
   ATP + CoA + octanoic acid -> AMP + octanoyl-CoA + PPi  (cytosol)
   Genes: ACSM2A

162. MAR00174_EXP_6, EC 6.2.1.2
   AMP + octanoyl-CoA + PPi -> ATP + CoA + octanoic acid  (cytosol)
   Genes: ACSM4

163. (reversible), EC 6.2.1.2
   ATP + CoA + octanoic acid -> AMP + octanoyl-CoA + PPi  (cytosol)
   Genes: ACSM4

164. Fatty Acyl Coenzyme A Synthase (N-C10:0CoA), EC 2.3.1.86
   3 H+ + malonyl-CoA + 2 NADPH + octanoyl-CoA -> CO2 + CoA + decanoyl-CoA + H2O + 2 NADP+  (cytosol)

165. MAR00180_EXP_1, EC 6.2.1.2
   AMP + decanoyl-CoA + PPi -> ATP + CoA + decanoic acid  (cytosol)
   Genes: ACSM3

166. (reversible), EC 6.2.1.2
   ATP + CoA + decanoic acid -> AMP + decanoyl-CoA + PPi  (cytosol)
   Genes: ACSM3

167. MAR00180_EXP_2, EC 6.2.1.2
   AMP + decanoyl-CoA + PPi -> ATP + CoA + decanoic acid  (cytosol)
   Genes: ACSM2B

168. (reversible), EC 6.2.1.2
   ATP + CoA + decanoic acid -> AMP + decanoyl-CoA + PPi  (cytosol)
   Genes: ACSM2B

169. MAR00180_EXP_3, EC 6.2.1.2
   AMP + decanoyl-CoA + PPi -> ATP + CoA + decanoic acid  (cytosol)
   Genes: ACSM1